One subsystem of GCA_000156175.1 (dienerlab/2026_strain_course), a genome-scale metabolic model of an organism or community that the file does not name: 14 reactions and 5 genes.

reaction | equation | compartment | EC | gene rule | PMID
CTP: 2-C-Methyl-D-erythritol 4-phosphate cytidylyltransferase | CTP + 2-C-methyl-D-erythritol4-phosphate ⇌ PPi + 4--cytidine5-diphospho-2-C-methyl-D-erythritol | cytosol | 2.7.7.60 | - | -
ATP:4-(Cytidine 5'-diphospho)-2-C-methyl-D-erythritol 2-phosphotransferase | ATP + 4--cytidine5-diphospho-2-C-methyl-D-erythritol → H+ + ADP + 2-phospho-4--cytidine5-diphospho-2-C-methyl-D-erythritol | cytosol | 2.7.1.148 | - | -
2-Phospho-4-(cytidine 5'-diphospho)-2-C-methyl-D-erythritol CMP-lyase (cyclizing) | 2-phospho-4--cytidine5-diphospho-2-C-methyl-D-erythritol → CMP + 2-C-methyl-D-erythritol2-4-cyclodiphosphate | cytosol | 4.6.1.12 | GG692710_1_804 | -
(E)-4-hydroxy-3-methylbut-2-en-1-yl-diphosphate:protein-disulfide | 2-C-methyl-D-erythritol2-4-cyclodiphosphate + Protein dithiol → H2O + 1-Hydroxy-2-methyl-2-butenyl 4-diphosphate + Protein disulfide | cytosol | 1.17.7.1 | GG692710_1_432 | -
isopentenyl-diphosphate:NAD(P)+ oxidoreductase | H+ + NADPH + 1-Hydroxy-2-methyl-2-butenyl 4-diphosphate → H2O + NADP + Isopentenyldiphosphate | cytosol | 1.17.7.4 | GG692710_1_420 | -
Isopentenyl-diphosphate delta3-delta2-isomerase | Isopentenyldiphosphate ⇌ DMAPP | cytosol | 5.3.3.2 | - | -
1-hydroxy-2-methyl-2-(E)-butenyl 4-diphosphate reductase (dmpp) | H2O + NAD + DMAPP → H+ + NADH + 1-Hydroxy-2-methyl-2-butenyl 4-diphosphate | cytosol | 1.17.7.4 | GG692710_1_420 | -
dimethyallyl diphosphate:NADP+ oxidoreductase | H+ + NADPH + 1-Hydroxy-2-methyl-2-butenyl 4-diphosphate → H2O + NADP + DMAPP | cytosol | 1.17.7.4 | GG692710_1_420 | -
isopentenyl-diphosphate:NAD+ oxidoreductase | H+ + NADH + 1-Hydroxy-2-methyl-2-butenyl 4-diphosphate → H2O + NAD + Isopentenyldiphosphate | cytosol | 1.17.7.4 | GG692710_1_420 | -
(E)-4-hydroxy-3-methylbut-2-enyl-diphosphate synthase | 2 H+ + 2-C-methyl-D-erythritol2-4-cyclodiphosphate + 2 Reducedferredoxin → H2O + 1-Hydroxy-2-methyl-2-butenyl 4-diphosphate + 2 Oxidizedferredoxin | cytosol | 1.17.7.3 | GG692710_1_432 | -
1-Deoxy-D-xylulose-5-phosphate pyruvate-lyase (carboxylating) | H+ + Pyruvate + Glyceraldehyde3-phosphate → CO2 + 1-deoxy-D-xylulose5-phosphate | cytosol | 2.2.1.7 | GG692711_1_59 | -
1-Deoxy-D-xylulose-5-phosphate isomeroreductase | NADP + 2-C-methyl-D-erythritol4-phosphate ⇌ H+ + NADPH + 1-deoxy-D-xylulose5-phosphate | cytosol | 1.1.1.267 | GG692710_1_434 | -
dTDP-4-amino-4,6-dideoxy-D-glucose acetyltransferase | Acetyl-CoA + dTDP-4-amino-4,6-dideoxy-D-galactose → H+ + CoA + dTDP-4-acetamido-4,6-dideoxy-D-galactose | cytosol | 4.6.1.12 | GG692710_1_804 | -
Isopentenyl phosphate isomerase | Isopentenyl phosphate ⇌ DMAP | cytosol | 5.3.3.2 | - | -

Subsystem: methylerythritol phosphate pathway II